A KEGG organism pathway
Organism: Couchioplanes caeruleus (Prokaryotes > Bacteria > Actinomycetota > Couchioplanes) (part 3 of 6)
Derived from the reference map by orthology, which does not show that the pathway is active here.

## Reaction sequence 45
4) (2S)-Lactyl-2-diphospho-5'-guanosine + 7,8-Didemethyl-8-hydroxy-5-deazariboflavin <=> Coenzyme F420-0. 7,8-Didemethyl-8-hydroxy-5-deazariboflavin + (2S)-Lactyl-2-diphospho-5'-guanosine <=> Coenzyme F420-0 + GMP (R09398, EC 2.7.8.28). Catalysed by LPPG:FO 2-phospho-L-lactate transferase: cofD (COUCH_33980).
5) Coenzyme F420-0 <=> Coenzyme F420-1. Coenzyme F420-0 + GTP + L-Glutamate <=> Coenzyme F420-1 + GDP + Orthophosphate (R09399, EC 6.3.2.31). Catalysed by coenzyme F420-0:L-glutamate ligase / coenzyme F420-1:gamma-L-glutamate ligase: COUCH_33985.
6) Coenzyme F420-1 <=> Coenzyme F420. Coenzyme F420-1 + GTP + L-Glutamate <=> Coenzyme F420 + GDP + Orthophosphate (R09400, EC 6.3.2.34). Catalysed by coenzyme F420-0:L-glutamate ligase / coenzyme F420-1:gamma-L-glutamate ligase: COUCH_33985.

## Reaction sequence 46 (genes listed for only part of it)
1) Phosphoenolpyruvate + D-Erythrose 4-phosphate <=> 2-Dehydro-3-deoxy-D-arabino-heptonate 7-phosphate. Phosphoenolpyruvate + D-Erythrose 4-phosphate + H2O <=> 2-Dehydro-3-deoxy-D-arabino-heptonate 7-phosphate + Orthophosphate (R01826, EC 2.5.1.54). Catalysed by 3-deoxy-7-phosphoheptulonate synthase: COUCH_35820.
2) 2-Dehydro-3-deoxy-D-arabino-heptonate 7-phosphate <=> 3-Dehydroquinate. 2-Dehydro-3-deoxy-D-arabino-heptonate 7-phosphate <=> 3-Dehydroquinate + Orthophosphate (R03083, EC 4.2.3.4). Catalysed by 3-dehydroquinate synthase: aroB (COUCH_13375).
3) 3-Dehydroquinate <=> 3-Dehydroshikimate. 3-Dehydroquinate <=> 3-Dehydroshikimate + H2O (R03084, EC 4.2.1.10). Catalysed by 3-dehydroquinate dehydratase II: aroQ (COUCH_13380).
4) 3-Dehydroshikimate <=> Shikimate. Reaction R02413. No gene is listed for this step.
5) Shikimate <=> Shikimate 3-phosphate. Reaction R02412. No gene is listed for this step.
6) Shikimate 3-phosphate <=> 5-O-(1-Carboxyvinyl)-3-phosphoshikimate. Phosphoenolpyruvate + Shikimate 3-phosphate <=> Orthophosphate + 5-O-(1-Carboxyvinyl)-3-phosphoshikimate (R03460, EC 2.5.1.19). Catalysed by 3-phosphoshikimate 1-carboxyvinyltransferase: aroA (COUCH_06395), aroA (COUCH_29735).
7) 5-O-(1-Carboxyvinyl)-3-phosphoshikimate <=> Chorismate. 5-O-(1-Carboxyvinyl)-3-phosphoshikimate <=> Chorismate + Orthophosphate (R01714, EC 4.2.3.5). Catalysed by chorismate synthase: aroC (COUCH_13350).

## Reaction sequence 47 (genes listed for only part of it)
1) Cob(II)yrinate a,c diamide <=> Adenosyl cobyrinate a,c diamide. 2 ATP + 2 Cob(II)yrinate a,c diamide + [Reduced NADPH---hemoprotein reductase] <=> 2 Triphosphate + 2 Adenosyl cobyrinate a,c diamide + [Oxidized NADPH---hemoprotein reductase] (R12184, EC 2.5.1.17). Catalysed by cob(I)alamin adenosyltransferase: cobO (COUCH_18000).
2) Adenosyl cobyrinate a,c diamide <=> Adenosyl cobyrinate hexaamide. Adenosyl cobyrinate a,c diamide + 4 L-Glutamine + 4 ATP + 4 H2O <=> Adenosyl cobyrinate hexaamide + 4 L-Glutamate + 4 Orthophosphate + 4 ADP (R05225, EC 6.3.5.10). Catalysed by adenosylcobyric acid synthase: COUCH_32375.
3) Adenosyl cobyrinate hexaamide <=> Adenosyl cobinamide. Reaction R07302. No gene is listed for this step.
4) Adenosyl cobinamide <=> Adenosyl cobinamide phosphate. Reaction R05221 or R06558. No gene is listed for this step.
5) Adenosyl cobinamide phosphate <=> Adenosine-GDP-cobinamide. Reaction R05222. No gene is listed for this step.
6) New starting compound: Dimethylbenzimidazole <=> N1-(5-Phospho-alpha-D-ribosyl)-5,6-dimethylbenzimidazole. Nicotinate D-ribonucleotide + Dimethylbenzimidazole <=> Nicotinate + N1-(5-Phospho-alpha-D-ribosyl)-5,6-dimethylbenzimidazole + H+ (R04148, EC 2.4.2.21). Catalysed by nicotinate-nucleotide--dimethylbenzimidazole phosphoribosyltransferase: cobT (COUCH_32305).
7) N1-(5-Phospho-alpha-D-ribosyl)-5,6-dimethylbenzimidazole <=> alpha-Ribazole. N1-(5-Phospho-alpha-D-ribosyl)-5,6-dimethylbenzimidazole + H2O <=> alpha-Ribazole + Orthophosphate (R04594, EC 3.1.3.73). Catalysed by ribonuclease H / adenosylcobalamin/alpha-ribazole phosphatase: COUCH_30710.
8) Adenosine-GDP-cobinamide + alpha-Ribazole <=> Cobamide coenzyme. Cobamide coenzyme + GMP <=> Adenosine-GDP-cobinamide + alpha-Ribazole (R05223, EC 2.7.8.26). Catalysed by adenosylcobinamide-GDP ribazoletransferase: cobS (COUCH_30380).

## Reaction sequence 48 (genes listed for only part of it)
1) Xanthine <=> Urate. Reaction R02103 or R02107. No gene is listed for this step.
2) Urate <=> 5-Hydroxyisourate. Urate + Oxygen + H2O <=> 5-Hydroxyisourate + Hydrogen peroxide (R02106, EC 1.7.3.3). Catalysed by urate oxidase: pucL (COUCH_12645).
3) 5-Hydroxyisourate <=> 5-Hydroxy-2-oxo-4-ureido-2,5-dihydro-1H-imidazole-5-carboxylate. 5-Hydroxyisourate + H2O <=> 5-Hydroxy-2-oxo-4-ureido-2,5-dihydro-1H-imidazole-5-carboxylate (R06601, EC 3.5.2.17). Catalysed by 5-hydroxyisourate hydrolase: uraH (COUCH_12640).
4) 5-Hydroxy-2-oxo-4-ureido-2,5-dihydro-1H-imidazole-5-carboxylate <=> (S)-Allantoin. 5-Hydroxy-2-oxo-4-ureido-2,5-dihydro-1H-imidazole-5-carboxylate <=> (S)-Allantoin + CO2 (R06604, EC 4.1.1.97). Catalysed by 2-oxo-4-hydroxy-4-carboxy-5-ureidoimidazoline decarboxylase: uraD (COUCH_12635).
5) (S)-Allantoin <=> Allantoate. (S)-Allantoin + H2O <=> Allantoate (R02425, EC 3.5.2.5). Catalysed by allantoinase: allB (COUCH_12670).
6) Allantoate <=> Urea. Allantoate + H2O <=> (S)-Ureidoglycolate + Urea (R02422, EC 3.5.3.4). Catalysed by allantoicase: alc (COUCH_12675).

## Reaction sequence 49 (genes listed for only part of it)
1) D-Glucose 1-phosphate <=> ADP-glucose. Reaction R00948 (glgC), as in step 3 of reaction sequence 30.
2) ADP-glucose <=> Amylose. Reaction R02421. No gene is listed for this step.
3) Amylose <=> Starch. Reaction R02110 (glgB), as in step 5 of reaction sequence 30.
4) Starch <=> Maltodextrin. Starch + n H2O <=> (n+1) Maltodextrin (R11261, EC 3.2.1.68). Catalysed by isoamylase: glgX (COUCH_12585), glgX (COUCH_20680).
5) Maltodextrin <=> 1-alpha-D-[(1->4)-alpha-D-Glucosyl](n-1)-alpha-D-glucopyranoside (R01824, EC 5.4.99.15). Catalysed by (1->4)-alpha-D-glucan 1-alpha-D-glucosylmutase: treY (COUCH_12590).
6) 1-alpha-D-[(1->4)-alpha-D-Glucosyl](n-1)-alpha-D-glucopyranoside <=> alpha,alpha-Trehalose. 1-alpha-D-[(1->4)-alpha-D-Glucosyl](n-1)-alpha-D-glucopyranoside + H2O <=> alpha,alpha-Trehalose + Maltodextrin (R11256, EC 3.2.1.141). Catalysed by maltooligosyltrehalose trehalohydrolase: treZ (COUCH_12595).

## Reaction sequence 50 (genes listed for only part of it)
1) Phenylacetic acid <=> Phenylacetyl-CoA. ATP + Phenylacetic acid + CoA <=> AMP + Diphosphate + Phenylacetyl-CoA (R02539, EC 6.2.1.30). Catalysed by phenylacetate-CoA ligase: paaF (COUCH_20180), paaF (COUCH_32885).
2) Phenylacetyl-CoA <=> 2-(1,2-Epoxy-1,2-dihydrophenyl)acetyl-CoA. Phenylacetyl-CoA + Oxygen + NADPH + H+ <=> 2-(1,2-Epoxy-1,2-dihydrophenyl)acetyl-CoA + H2O + NADP+ (R09838, EC 1.14.13.149). Catalysed by ring-1,2-phenylacetyl-CoA epoxidase subunit PaaA: paaA (COUCH_20215); ring-1,2-phenylacetyl-CoA epoxidase subunit PaaB: paaB (COUCH_20220); ring-1,2-phenylacetyl-CoA epoxidase subunit PaaC: paaC (COUCH_20225); ring-1,2-phenylacetyl-CoA epoxidase subunit PaaD: paaJ (COUCH_20230); ring-1,2-phenylacetyl-CoA epoxidase subunit PaaE: paaK (COUCH_20235).
3) 2-(1,2-Epoxy-1,2-dihydrophenyl)acetyl-CoA <=> 2-Oxepin-2(3H)-ylideneacetyl-CoA. Reaction R09837. No gene is listed for this step.
4) 2-Oxepin-2(3H)-ylideneacetyl-CoA <=> 3-Oxo-5,6-dehydrosuberyl-CoA semialdehyde. Reaction R09836. No gene is listed for this step.
5) 3-Oxo-5,6-dehydrosuberyl-CoA semialdehyde <=> 3-Oxo-5,6-dehydrosuberyl-CoA. Reaction R09820. No gene is listed for this step.
6) 3-Oxo-5,6-dehydrosuberyl-CoA <=> 5-Carboxy-2-pentenoyl-CoA. Reaction R09839. No gene is listed for this step.
7) 5-Carboxy-2-pentenoyl-CoA <=> (3S)-3-Hydroxyadipyl-CoA. 5-Carboxy-2-pentenoyl-CoA + H2O <=> (3S)-3-Hydroxyadipyl-CoA (R06942, EC 4.2.1.17). Catalysed by enoyl-CoA hydratase: COUCH_07440.
8) (3S)-3-Hydroxyadipyl-CoA <=> 3-Oxoadipyl-CoA. (3S)-3-Hydroxyadipyl-CoA + NAD+ <=> 3-Oxoadipyl-CoA + NADH + H+ (R06941, EC 1.1.1.157). Catalysed by 3-hydroxybutyryl-CoA dehydrogenase: COUCH_07225, COUCH_20210.
9) 3-Oxoadipyl-CoA <=> Succinyl-CoA. Succinyl-CoA + Acetyl-CoA <=> CoA + 3-Oxoadipyl-CoA (R00829, EC 2.3.1.16). Catalysed by acetyl-CoA acyltransferase: COUCH_01605, COUCH_09105.

## Reaction sequence 51 (genes listed for only part of it)
1) L-Tryptophan <=> L-Formylkynurenine. L-Tryptophan + Oxygen <=> L-Formylkynurenine (R00678, EC 1.13.11.11). Catalysed by tryptophan 2,3-dioxygenase: kynA (COUCH_10690).
2) L-Formylkynurenine <=> L-Kynurenine. Reaction R01959. No gene is listed for this step.
3) L-Kynurenine <=> 3-Hydroxy-L-kynurenine. Reaction R01960. No gene is listed for this step.
4) 3-Hydroxy-L-kynurenine <=> 3-Hydroxyanthranilate. 3-Hydroxy-L-kynurenine + H2O <=> 3-Hydroxyanthranilate + L-Alanine (R02668, EC 3.7.1.3). Catalysed by kynureninase: kynU (COUCH_10695).
5) 3-Hydroxyanthranilate <=> 2-Amino-3-carboxymuconate semialdehyde. Reaction R02665. No gene is listed for this step.
6) 2-Amino-3-carboxymuconate semialdehyde <=> Quinolinate. Quinolinate + H2O <=> 2-Amino-3-carboxymuconate semialdehyde (R04293). Non-enzymatic.
7) Quinolinate <=> Nicotinate D-ribonucleotide. Nicotinate D-ribonucleotide + Diphosphate + CO2 <=> Quinolinate + 5-Phospho-alpha-D-ribose 1-diphosphate (R03348, EC 2.4.2.19). Catalysed by nicotinate-nucleotide pyrophosphorylase (carboxylating): nadC (COUCH_02720).
8) Nicotinate D-ribonucleotide <=> Deamino-NAD+. ATP + Nicotinate D-ribonucleotide <=> Diphosphate + Deamino-NAD+ (R03005, EC 2.7.7.18). Catalysed by nicotinate-nucleotide adenylyltransferase: nadD (COUCH_31925).
9) Deamino-NAD+ <=> NAD+. ATP + Deamino-NAD+ + Ammonia <=> AMP + Diphosphate + NAD+ (R00189, EC 6.3.1.5). Catalysed by NAD+ synthase: nadE (COUCH_24585).

## Reaction sequence 52 (genes listed for only part of it)
1) Chorismate <=> Anthranilate. Reaction R00985 or R00986. No gene is listed for this step.
2) Anthranilate <=> N-(5-Phospho-D-ribosyl)anthranilate. N-(5-Phospho-D-ribosyl)anthranilate + Diphosphate <=> Anthranilate + 5-Phospho-alpha-D-ribose 1-diphosphate (R01073, EC 2.4.2.18). Catalysed by anthranilate phosphoribosyltransferase: trpD (COUCH_30250).
3) N-(5-Phospho-D-ribosyl)anthranilate <=> 1-(2-Carboxyphenylamino)-1-deoxy-D-ribulose 5-phosphate (R03509, EC 5.3.1.24). Catalysed by phosphoribosyl isomerase A: priA.
4) 1-(2-Carboxyphenylamino)-1-deoxy-D-ribulose 5-phosphate <=> Indoleglycerol phosphate. 1-(2-Carboxyphenylamino)-1-deoxy-D-ribulose 5-phosphate <=> Indoleglycerol phosphate + CO2 + H2O (R03508, EC 4.1.1.48). Catalysed by indole-3-glycerol phosphate synthase: trpC (COUCH_29370).
5) Indoleglycerol phosphate <=> L-Tryptophan. L-Serine + Indoleglycerol phosphate <=> L-Tryptophan + D-Glyceraldehyde 3-phosphate + H2O (R02722, EC 4.2.1.20). Catalysed by tryptophan synthase alpha chain: trpA (COUCH_23440), trpA (COUCH_29360); tryptophan synthase beta chain: trpB (COUCH_23445), trpB (COUCH_29365).

## Reaction sequence 53 (genes listed for only part of it)
1) D-Glucose 1-phosphate <=> UDP-glucose. Reaction R00289 (COUCH_04085), as in step 3 of reaction sequence 20.
2) UDP-glucose <=> UDP-glucuronate. UDP-glucose + H2O + 2 NAD+ <=> UDP-glucuronate + 2 NADH + 2 H+ (R00286, EC 1.1.1.22). Catalysed by UDPglucose 6-dehydrogenase: COUCH_17685, COUCH_34080.
3) UDP-glucuronate <=> beta-D-Glucuronoside. Reaction R01383. No gene is listed for this step.
4) beta-D-Glucuronoside <=> D-Glucuronate. H2O + beta-D-Glucuronoside <=> D-Glucuronate + Alcohol (R01478, EC 3.2.1.31). Catalysed by beta-glucuronidase: uidA (COUCH_19620).
5) D-Glucuronate <=> L-Gulonate. Reaction R01481. No gene is listed for this step.
6) L-Gulonate <=> L-Gulono-1,4-lactone. L-Gulono-1,4-lactone + H2O <=> L-Gulonate (R02933, EC 3.1.1.17). Catalysed by gluconolactonase: COUCH_11665, COUCH_17135.
7) L-Gulono-1,4-lactone => Ascorbate. Reaction R03184 then R00647 or R10053. No gene is listed for this step.

## Reaction sequence 54 (genes listed for only part of it)
1) ADP <=> dADP. Reaction R02017. No gene is listed for this step.
2) dADP <=> dATP. ATP + dADP <=> ADP + dATP (R01137, EC 2.7.4.6). Catalysed by nucleoside-diphosphate kinase: ndk.
3) New starting compound: GDP <=> dGDP. Reaction R02019. No gene is listed for this step.
4) dGDP <=> dGTP. ATP + dGDP <=> ADP + dGTP (R01857, EC 2.7.4.6). Catalysed by nucleoside-diphosphate kinase: ndk.
5) New starting compound: CDP <=> dCDP. Reaction R02024. No gene is listed for this step.
6) dCDP <=> dCTP. ATP + dCDP <=> ADP + dCTP (R02326, EC 2.7.4.6). Catalysed by nucleoside-diphosphate kinase: ndk.
7) New starting compound: UDP <=> dUDP. Reaction R02018. No gene is listed for this step.
8) dUDP <=> dUTP. ATP + dUDP <=> ADP + dUTP (R02331, EC 2.7.4.6). Catalysed by nucleoside-diphosphate kinase: ndk.

## Reaction sequence 55 (genes listed for only part of it)
1) UDP <=> dUDP. Reaction R02018. No gene is listed for this step.
2) dUDP <=> dUTP. Reaction R02331 (ndk), as in step 8 of reaction sequence 54.
3) dUTP <=> dUMP. dUTP + H2O <=> dUMP + Diphosphate (R02100, EC 3.6.1.23). Catalysed by dUTP diphosphatase: dut (COUCH_09010).
4) dUMP <=> dTMP. Reaction R02101 or R06613. No gene is listed for this step.
5) dTMP <=> dTDP. ATP + dTMP <=> ADP + dTDP (R02094, EC 2.7.4.9). Catalysed by dTMP kinase: COUCH_32575.
6) dTDP <=> dTTP. ATP + dTDP <=> ADP + dTTP (R02093, EC 2.7.4.6). Catalysed by nucleoside-diphosphate kinase: ndk.

## Reaction sequence 56 (genes listed for only part of it)
1) AMP <=> IMP. Reaction R00181. No gene is listed for this step.
2) IMP <=> Inosine. IMP + H2O <=> Inosine + Orthophosphate (R01126, EC 3.1.3.5). Catalysed by 5'-nucleotidase: COUCH_28605.
3) From the substrate of step 1: AMP <=> Adenosine. AMP + H2O <=> Adenosine + Orthophosphate (R00183, EC 3.1.3.5). Catalysed by 5'-nucleotidase: COUCH_28605.
4) Adenosine <=> Inosine. Adenosine + H2O <=> Inosine + Ammonia (R01560, EC 3.5.4.4). Catalysed by adenosine deaminase: COUCH_04425.
5) Inosine <=> Hypoxanthine. Inosine + Orthophosphate <=> Hypoxanthine + alpha-D-Ribose 1-phosphate (R01863, EC 2.4.2.1). Catalysed by purine-nucleoside phosphorylase: deoD (COUCH_02190).
6) Hypoxanthine <=> Xanthine. Reaction R01768 or R01769. No gene is listed for this step.
7) Xanthine <=> Urate. Reaction R02103 or R02107. No gene is listed for this step.

## Reaction sequence 57 (genes listed for only part of it)
1) Chorismate <=> 3-[(1-Carboxyvinyl)oxy]benzoate. Chorismate <=> 3-[(1-Carboxyvinyl)oxy]benzoate + H2O (R10666, EC 4.2.1.151). Catalysed by chorismate dehydratase: COUCH_38140.
2) 3-[(1-Carboxyvinyl)oxy]benzoate <=> 6-Amino-6-deoxyfutalosine. S-Adenosyl-L-methionine + 3-[(1-Carboxyvinyl)oxy]benzoate + H2O <=> 6-Amino-6-deoxyfutalosine + L-Methionine + HCO3- (R10667, EC 2.5.1.120). Catalysed by aminodeoxyfutalosine synthase: mqnE (COUCH_38240).
3) 6-Amino-6-deoxyfutalosine <=> Futalosine. Reaction R10695. No gene is listed for this step.
4) Futalosine <=> Dehypoxanthine futalosine. Futalosine + H2O <=> Dehypoxanthine futalosine + Hypoxanthine (R08587, EC 3.2.2.26). Catalysed by futalosine hydrolase: COUCH_37460.
5) Dehypoxanthine futalosine <=> Cyclic dehypoxanthine futalosine. Dehypoxanthine futalosine + S-Adenosyl-L-methionine <=> Cyclic dehypoxanthine futalosine + 5'-Deoxyadenosine + L-Methionine (R08588, EC 1.21.98.1). Catalysed by cyclic dehypoxanthinyl futalosine synthase: mqnC (COUCH_38095).
6) Cyclic dehypoxanthine futalosine <=> 1,4-Dihydroxy-6-naphthoate. Reaction R08589. No gene is listed for this step.

## Reaction sequence 58 (genes listed for only part of it)
1) L-Glutamate + L-Cysteine <=> gamma-L-Glutamyl-L-cysteine. ATP + L-Glutamate + L-Cysteine <=> ADP + Orthophosphate + gamma-L-Glutamyl-L-cysteine (R00894, EC 6.3.2.2). Catalysed by glutamate---cysteine ligase: egtA (COUCH_05000), COUCH_22000.
2) New starting compound: L-Histidine <=> Hercynine. L-Histidine + 3 S-Adenosyl-L-methionine + H+ <=> Hercynine + 3 S-Adenosyl-L-homocysteine (R01169, EC 2.1.1.44). Catalysed by L-histidine Nalpha-methyltransferase: egtD (COUCH_05015).
3) gamma-L-Glutamyl-L-cysteine + Hercynine <=> gamma-L-Glutamyl-S-(hercyn-2-yl)-L-cysteine S-oxide. Hercynine + gamma-L-Glutamyl-L-cysteine + Oxygen <=> gamma-L-Glutamyl-S-(hercyn-2-yl)-L-cysteine S-oxide + H2O (R11013, EC 1.14.99.50). Catalysed by gamma-glutamyl hercynylcysteine S-oxide synthase: egtB (COUCH_05005).
4) gamma-L-Glutamyl-S-(hercyn-2-yl)-L-cysteine S-oxide <=> S-(Hercyn-2-yl)-L-cysteine S-oxide. gamma-L-Glutamyl-S-(hercyn-2-yl)-L-cysteine S-oxide + H2O <=> S-(Hercyn-2-yl)-L-cysteine S-oxide + L-Glutamate (R11021, EC 3.5.1.118). Catalysed by gamma-glutamyl hercynylcysteine S-oxide hydrolase: egtC (COUCH_05010).
5) S-(Hercyn-2-yl)-L-cysteine S-oxide <=> Ergothioneine. Reaction R11023. No gene is listed for this step.

## Reaction sequence 59 (genes listed for only part of it)
1) L-Methionine <=> S-Adenosyl-L-methionine. Orthophosphate + Diphosphate + S-Adenosyl-L-methionine <=> ATP + L-Methionine + H2O (R00177, EC 2.5.1.6). Catalysed by S-adenosylmethionine synthetase: metK (COUCH_13460), metK (COUCH_16095).
2) S-Adenosyl-L-methionine <=> S-Adenosyl-L-homocysteine. Reaction R04858. No gene is listed for this step.
3) S-Adenosyl-L-homocysteine <=> L-Homocysteine. S-Adenosyl-L-homocysteine + H2O <=> Adenosine + L-Homocysteine (R00192, EC 3.13.2.1). Catalysed by adenosylhomocysteinase: ahcY (COUCH_36370).
4) L-Serine + L-Homocysteine <=> L-Cystathionine. Reaction R01290 (COUCH_34280), as in step 1 of reaction sequence 34.

## Reaction sequence 60 (genes listed for only part of it)
1) D-Glucuronate <=> D-Fructuronate (R01482, EC 5.3.1.12). Catalysed by glucuronate isomerase: uxaC (COUCH_19530), uxaC (COUCH_22585), uxaC (COUCH_26690).
2) D-Fructuronate <=> D-Mannonate. Reaction R02454. No gene is listed for this step.
3) D-Mannonate <=> 2-Dehydro-3-deoxy-D-gluconate. D-Mannonate <=> 2-Dehydro-3-deoxy-D-gluconate + H2O (R05606, EC 4.2.1.8). Catalysed by mannonate dehydratase: COUCH_24550.
4) 2-Dehydro-3-deoxy-D-gluconate <=> 2-Dehydro-3-deoxy-6-phospho-D-gluconate. Reaction R01541. No gene is listed for this step.
5) 2-Dehydro-3-deoxy-6-phospho-D-gluconate <=> Pyruvate + D-Glyceraldehyde 3-phosphate. 2-Dehydro-3-deoxy-6-phospho-D-gluconate <=> D-Glyceraldehyde 3-phosphate + Pyruvate (R05605, EC 4.1.2.14). Catalysed by 2-dehydro-3-deoxyphosphogluconate aldolase / (4S)-4-hydroxy-2-oxoglutarate aldolase: COUCH_10855.

## Reaction sequence 61 (genes listed for only part of it)
1) L-Tyrosine <=> 3-(4-Hydroxyphenyl)pyruvate. Reaction R00734 or R00729. No gene is listed for this step.
2) 3-(4-Hydroxyphenyl)pyruvate <=> Homogentisate. 3-(4-Hydroxyphenyl)pyruvate + Oxygen <=> Homogentisate + CO2 (R02521, EC 1.13.11.27). Catalysed by 4-hydroxyphenylpyruvate dioxygenase: hppD (COUCH_02935).
3) Homogentisate <=> 4-Maleylacetoacetate. Homogentisate + Oxygen <=> 4-Maleylacetoacetate (R02519, EC 1.13.11.5). Catalysed by homogentisate 1,2-dioxygenase: COUCH_02875.
4) 4-Maleylacetoacetate <=> 4-Fumarylacetoacetate. Reaction R03181. No gene is listed for this step.
5) 4-Fumarylacetoacetate <=> Acetoacetate + Fumarate. Acetoacetate + Fumarate <=> 4-Fumarylacetoacetate + H2O (R01364, EC 3.7.1.2). Catalysed by fumarylacetoacetase: fahA (COUCH_02885).

## Reaction sequence 62 (genes listed for only part of it)
1) L-Histidine <=> Urocanate. L-Histidine <=> Urocanate + Ammonia (R01168, EC 4.3.1.3). Catalysed by histidine ammonia-lyase: hutH (COUCH_33135).
2) Urocanate <=> 4-Imidazolone-5-propanoate. 4-Imidazolone-5-propanoate <=> Urocanate + H2O (R02914, EC 4.2.1.49). Catalysed by urocanate hydratase: hutU (COUCH_33115).
3) 4-Imidazolone-5-propanoate <=> N-Formimino-L-glutamate. 4-Imidazolone-5-propanoate + H2O <=> N-Formimino-L-glutamate (R02288, EC 3.5.2.7). Catalysed by imidazolonepropionase: hutI (COUCH_33130).
4) N-Formimino-L-glutamate <=> N-Formyl-L-glutamate. Reaction R02286. No gene is listed for this step.
5) N-Formyl-L-glutamate <=> L-Glutamate. Reaction R00525. No gene is listed for this step.

## Reaction sequence 63
1) Propanoyl-CoA <=> (S)-Methylmalonyl-CoA. ATP + Propanoyl-CoA + HCO3- <=> ADP + Orthophosphate + (S)-Methylmalonyl-CoA (R01859, EC 6.4.1.3). Catalysed by acetyl-CoA/propionyl-CoA/long-chain acyl-CoA carboxylase, biotin carboxylase, biotin carboxyl carrier protein: COUCH_04585; acetyl-CoA/propionyl-CoA carboxylase carboxyl transferase subunit: COUCH_30925; propionyl-CoA/long-chain acyl-CoA carboxylase carboxyl transferase subunit: COUCH_04650.
2) (S)-Methylmalonyl-CoA <=> (R)-Methylmalonyl-CoA. (R)-Methylmalonyl-CoA <=> (S)-Methylmalonyl-CoA (R02765, EC 5.1.99.1). Catalysed by methylmalonyl-CoA/ethylmalonyl-CoA epimerase: mce (COUCH_07305).
3) (R)-Methylmalonyl-CoA <=> Succinyl-CoA (R00833, EC 5.4.99.2). Catalysed by methylmalonyl-CoA mutase, N-terminal domain: COUCH_04515.

## Reaction sequence 64 (genes listed for only part of it)
1) Pyruvate <=> (R)-2-Methylmalate. Reaction R07399. No gene is listed for this step.
2) (R)-2-Methylmalate <=> 2-Methylmaleate. (R)-2-Methylmalate <=> 2-Methylmaleate + H2O (R03896, EC 4.2.1.35). Catalysed by 3-isopropylmalate/(R)-2-methylmalate dehydratase large subunit: leuC; 3-isopropylmalate/(R)-2-methylmalate dehydratase small subunit: leuD.
3) 2-Methylmaleate <=> D-erythro-3-Methylmalate. 2-Methylmaleate + H2O <=> D-erythro-3-Methylmalate (R03898, EC 4.2.1.35). Catalysed by 3-isopropylmalate/(R)-2-methylmalate dehydratase large subunit: leuC; 3-isopropylmalate/(R)-2-methylmalate dehydratase small subunit: leuD.
4) D-erythro-3-Methylmalate <=> 2-Oxobutanoate. 2-Oxobutanoate + CO2 + NADH + H+ <=> D-erythro-3-Methylmalate + NAD+ (R00994, EC 1.1.1.85). Catalysed by 3-isopropylmalate dehydrogenase: COUCH_07665.

## Reaction sequence 65 (genes listed for only part of it)
1) Acetyl-CoA <=> Acetoacetyl-CoA. 2 Acetyl-CoA <=> CoA + Acetoacetyl-CoA (R00238, EC 2.3.1.16, 2.3.1.9). Catalysed by acetyl-CoA C-acetyltransferase: COUCH_07310, COUCH_34300; acetyl-CoA acyltransferase: COUCH_01605, COUCH_09105.
2) Acetoacetyl-CoA + Acetyl-CoA <=> (S)-3-Hydroxy-3-methylglutaryl-CoA. Reaction R01978. No gene is listed for this step.
3) (S)-3-Hydroxy-3-methylglutaryl-CoA <=> Acetoacetate + Acetyl-CoA. Reaction R01360 (COUCH_00845), as in step 8 of reaction sequence 44.
4) Acetoacetate <=> (R)-3-Hydroxybutanoate. (R)-3-Hydroxybutanoate + NAD+ <=> Acetoacetate + NADH + H+ (R01361, EC 1.1.1.30). Catalysed by 3-hydroxybutyrate dehydrogenase: COUCH_28255.
5) From the product of step 3: Acetoacetate <=> Acetone. Reaction R01366. No gene is listed for this step.

## Reaction sequence 66 (genes listed for only part of it)
1) GTP <=> (8S)-3',8-Cyclo-7,8-dihydroguanosine 5'-triphosphate. GTP + S-Adenosyl-L-methionine + Reduced acceptor <=> (8S)-3',8-Cyclo-7,8-dihydroguanosine 5'-triphosphate + 5'-Deoxyadenosine + L-Methionine + Acceptor (R09394, EC 4.1.99.22). Catalysed by GTP 3',8-cyclase: moaA (COUCH_01290).
2) (8S)-3',8-Cyclo-7,8-dihydroguanosine 5'-triphosphate <=> Precursor Z. (8S)-3',8-Cyclo-7,8-dihydroguanosine 5'-triphosphate + H2O <=> Precursor Z + Diphosphate (R11372, EC 4.6.1.17). Catalysed by cyclic pyranopterin monophosphate synthase: moaC (COUCH_01230).
3) Precursor Z <=> Molybdopterin. Precursor Z + 2 Thiocarboxy-[sulfur-carrier protein] <=> Molybdopterin + 2 Sulfur-carrier protein (R09395, EC 2.8.1.12). Catalysed by molybdopterin synthase catalytic subunit: COUCH_01245.
4) Molybdopterin <=> Adenylated molybdopterin. Reaction R09726. No gene is listed for this step.
5) Adenylated molybdopterin <=> Molybdoenzyme molybdenum cofactor. Reaction R09735. No gene is listed for this step.

## Reaction sequence 67 (genes listed for only part of it)
1) Betaine <=> N,N-Dimethylglycine. Reaction R13016. No gene is listed for this step.
2) N,N-Dimethylglycine <=> Sarcosine. Reaction R01564 or R01565 or R13028. No gene is listed for this step.
3) Sarcosine <=> Glycine. Sarcosine + H2O + Oxygen <=> Glycine + Formaldehyde + Hydrogen peroxide (R00610, EC 1.5.3.1). Catalysed by sarcosine oxidase: solA (COUCH_21555).
4) Glycine <=> L-Serine. 5,10-Methylenetetrahydrofolate + Glycine + H2O <=> Tetrahydrofolate + L-Serine (R00945, EC 2.1.2.1). Catalysed by glycine hydroxymethyltransferase: COUCH_07145, COUCH_36515.
5) L-Serine <=> Pyruvate. L-Serine <=> Pyruvate + Ammonia (R00220, EC 4.3.1.19). Catalysed by threonine dehydratase: ilvA (COUCH_34140).

## Reaction sequence 68 (genes listed for only part of it)
1) 3-Phospho-D-glycerate <=> 3-Phosphonooxypyruvate. 3-Phospho-D-glycerate + NAD+ <=> 3-Phosphonooxypyruvate + NADH + H+ (R01513, EC 1.1.1.95). Catalysed by D-3-phosphoglycerate dehydrogenase / 2-oxoglutarate reductase: serA (COUCH_07655), serA (COUCH_32485).
2) 3-Phosphonooxypyruvate <=> O-Phospho-L-serine. O-Phospho-L-serine + 2-Oxoglutarate <=> 3-Phosphonooxypyruvate + L-Glutamate (R04173, EC 2.6.1.52). Catalysed by phosphoserine aminotransferase: serC (COUCH_37385).
3) O-Phospho-L-serine <=> L-Serine. Reaction R00582. No gene is listed for this step.

## Reaction sequence 69 (genes listed for only part of it)
1) Putrescine <=> N-Acetylputrescine. Reaction R01156. No gene is listed for this step.
2) N-Acetylputrescine <=> N4-Acetylaminobutanal. N-Acetylputrescine + H2O + Oxygen <=> N4-Acetylaminobutanal + Ammonia + Hydrogen peroxide (R04025, EC 1.4.3.4). Catalysed by monoamine oxidase: COUCH_24615.
3) N4-Acetylaminobutanal <=> 4-Acetamidobutanoate. N4-Acetylaminobutanal + NAD+ + H2O <=> 4-Acetamidobutanoate + NADH + H+ (R05050, EC 1.2.1.3). Catalysed by aldehyde dehydrogenase (NAD+): COUCH_04470, COUCH_04980.
4) 4-Acetamidobutanoate <=> 4-Aminobutanoate. Reaction R01987. No gene is listed for this step.

## Reaction sequence 70 (genes listed for only part of it)
1) Malonyl-CoA <=> 6-Methylsalicylate. Reaction R07253. No gene is listed for this step.
2) 6-Methylsalicylate <=> 6-Methylsalicylyl-CoA. ATP + 6-Methylsalicylate + CoA <=> AMP + Diphosphate + 6-Methylsalicylyl-CoA (R11370, EC 6.2.1.-). Catalysed by CoA ligase: COUCH_15995.
3) 6-Methylsalicylyl-CoA <=> 3,6-Dimethylsalicylyl-CoA. S-Adenosyl-L-methionine + 6-Methylsalicylyl-CoA <=> S-Adenosyl-L-homocysteine + 3,6-Dimethylsalicylyl-CoA (R11371, EC 2.1.1.-). Catalysed by methyltransferase: COUCH_15980.

## Reaction sequence 71
1) Starch <=> D-Glucose 1-phosphate. Starch + Orthophosphate <=> Amylose + D-Glucose 1-phosphate (R02111, EC 2.4.1.1). Catalysed by glycogen phosphorylase: COUCH_22815; 4-alpha-glucanotransferase: malQ (COUCH_06330).
2) D-Glucose 1-phosphate <=> D-Glucose 6-phosphate (R08639, EC 5.4.2.2). Catalysed by phosphoglucomutase: pgm.

## Reaction sequence 72 (genes listed for only part of it)
1) D-Glucose 1-phosphate <=> dTDP-glucose. dTTP + D-Glucose 1-phosphate <=> Diphosphate + dTDP-glucose (R02328, EC 2.7.7.24). Catalysed by glucose-1-phosphate thymidylyltransferase: rfbA (COUCH_15885).
2) dTDP-glucose <=> dTDP-4-oxo-6-deoxy-D-glucose. dTDP-glucose <=> dTDP-4-oxo-6-deoxy-D-glucose + H2O (R06513, EC 4.2.1.46). Catalysed by dTDP-glucose 4,6-dehydratase: COUCH_01455, rfbB (COUCH_16100), rfbB (COUCH_18380).
3) dTDP-4-oxo-6-deoxy-D-glucose <=> dTDP-4-dehydro-beta-L-rhamnose. Reaction R06514. No gene is listed for this step.
4) dTDP-4-dehydro-beta-L-rhamnose <=> dTDP-L-rhamnose. Reaction R02777. No gene is listed for this step.

## Reaction sequence 73 (genes listed for only part of it)
1) GMP <=> Guanosine. GMP + H2O <=> Guanosine + Orthophosphate (R01227, EC 3.1.3.5). Catalysed by 5'-nucleotidase: COUCH_28605.
2) Guanosine <=> Guanine. Guanosine + Orthophosphate <=> Guanine + alpha-D-Ribose 1-phosphate (R02147, EC 2.4.2.1). Catalysed by purine-nucleoside phosphorylase: deoD.
3) Guanine <=> Xanthine. Reaction R01676. No gene is listed for this step.
4) Xanthine <=> Urate. Reaction R02103 or R02107. No gene is listed for this step.

## Further reactions
- Acetoacetyl-[acp] <=> (3R)-3-Hydroxybutanoyl-[acyl-carrier protein]. (3R)-3-Hydroxybutanoyl-[acyl-carrier protein] + NADP+ <=> Acetoacetyl-[acp] + NADPH + H+ (R04533, EC 1.1.1.100). Catalysed by 3-oxoacyl-[acyl-carrier protein] reductase: COUCH_03980, COUCH_15905, COUCH_33730.
- 3-Oxohexanoyl-[acp] <=> (3R)-3-Hydroxyhexanoyl-[acyl-carrier protein]. (3R)-3-Hydroxyhexanoyl-[acyl-carrier protein] + NADP+ <=> 3-Oxohexanoyl-[acp] + NADPH + H+ (R04953, EC 1.1.1.100). Catalysed by 3-oxoacyl-[acyl-carrier protein] reductase: COUCH_03980, COUCH_15905, COUCH_33730.
- 3-Oxooctanoyl-[acp] <=> (3R)-3-Hydroxyoctanoyl-[acyl-carrier protein]. (3R)-3-Hydroxyoctanoyl-[acyl-carrier protein] + NADP+ <=> 3-Oxooctanoyl-[acp] + NADPH + H+ (R04536, EC 1.1.1.100). Catalysed by 3-oxoacyl-[acyl-carrier protein] reductase: COUCH_03980, COUCH_15905, COUCH_33730.
- 3-Oxodecanoyl-[acp] <=> (3R)-3-Hydroxydecanoyl-[acyl-carrier protein]. (3R)-3-Hydroxydecanoyl-[acyl-carrier protein] + NADP+ <=> 3-Oxodecanoyl-[acp] + NADPH (R04534, EC 1.1.1.100). Catalysed by 3-oxoacyl-[acyl-carrier protein] reductase: COUCH_03980, COUCH_15905, COUCH_33730.
- 3-Oxododecanoyl-[acp] <=> (3R)-3-Hydroxydodecanoyl-[acyl-carrier protein]. (3R)-3-Hydroxydodecanoyl-[acyl-carrier protein] + NADP+ <=> 3-Oxododecanoyl-[acp] + NADPH + H+ (R04964, EC 1.1.1.100). Catalysed by 3-oxoacyl-[acyl-carrier protein] reductase: COUCH_03980, COUCH_15905, COUCH_33730.
- 3-Oxotetradecanoyl-[acp] <=> (3R)-3-Hydroxytetradecanoyl-[acyl-carrier protein]. (3R)-3-Hydroxytetradecanoyl-[acyl-carrier protein] + NADP+ <=> 3-Oxotetradecanoyl-[acp] + NADPH + H+ (R04566, EC 1.1.1.100). Catalysed by 3-oxoacyl-[acyl-carrier protein] reductase: COUCH_03980, COUCH_15905, COUCH_33730.
- 3-Oxohexadecanoyl-[acp] <=> (3R)-3-Hydroxypalmitoyl-[acyl-carrier protein]. (3R)-3-Hydroxypalmitoyl-[acyl-carrier protein] + NADP+ <=> 3-Oxohexadecanoyl-[acp] + NADPH + H+ (R04543, EC 1.1.1.100). Catalysed by 3-oxoacyl-[acyl-carrier protein] reductase: COUCH_03980, COUCH_15905, COUCH_33730.
- trans-Hexadec-2-enoyl-CoA <=> (S)-3-Hydroxyhexadecanoyl-CoA. (S)-3-Hydroxyhexadecanoyl-CoA <=> trans-Hexadec-2-enoyl-CoA + H2O (R04738, EC 4.2.1.17). Catalysed by enoyl-CoA hydratase: COUCH_07440.
- 3-Oxopalmitoyl-CoA <=> Tetradecanoyl-CoA + Acetyl-CoA. Tetradecanoyl-CoA + Acetyl-CoA <=> CoA + 3-Oxopalmitoyl-CoA (R03991, EC 2.3.1.16). Catalysed by acetyl-CoA acyltransferase: COUCH_01605, COUCH_09105.
- trans-Tetradec-2-enoyl-CoA <=> (S)-3-Hydroxytetradecanoyl-CoA. (S)-3-Hydroxytetradecanoyl-CoA <=> trans-Tetradec-2-enoyl-CoA + H2O (R04740, EC 4.2.1.17). Catalysed by enoyl-CoA hydratase: COUCH_07440.
- 3-Oxotetradecanoyl-CoA <=> Lauroyl-CoA + Acetyl-CoA. Lauroyl-CoA + Acetyl-CoA <=> CoA + 3-Oxotetradecanoyl-CoA (R03858, EC 2.3.1.16). Catalysed by acetyl-CoA acyltransferase: COUCH_01605, COUCH_09105.
- 2-trans-Dodecenoyl-CoA <=> (S)-3-Hydroxydodecanoyl-CoA. (S)-3-Hydroxydodecanoyl-CoA <=> 2-trans-Dodecenoyl-CoA + H2O (R04170, EC 4.2.1.17). Catalysed by enoyl-CoA hydratase: COUCH_07440.
- 3-Oxododecanoyl-CoA <=> Decanoyl-CoA + Acetyl-CoA. Decanoyl-CoA + Acetyl-CoA <=> CoA + 3-Oxododecanoyl-CoA (R04742, EC 2.3.1.16). Catalysed by acetyl-CoA acyltransferase: COUCH_01605, COUCH_09105.
- trans-Dec-2-enoyl-CoA <=> (S)-Hydroxydecanoyl-CoA. (S)-Hydroxydecanoyl-CoA <=> trans-Dec-2-enoyl-CoA + H2O (R04744, EC 4.2.1.17). Catalysed by enoyl-CoA hydratase: COUCH_07440.
- 3-Oxodecanoyl-CoA <=> Octanoyl-CoA + Acetyl-CoA. Octanoyl-CoA + Acetyl-CoA <=> CoA + 3-Oxodecanoyl-CoA (R03778, EC 2.3.1.16). Catalysed by acetyl-CoA acyltransferase: COUCH_01605, COUCH_09105.
- trans-Oct-2-enoyl-CoA <=> (S)-3-Hydroxyoctanoyl-CoA. (S)-3-Hydroxyoctanoyl-CoA <=> trans-Oct-2-enoyl-CoA + H2O (R04746, EC 4.2.1.17). Catalysed by enoyl-CoA hydratase: COUCH_07440.
- 3-Oxooctanoyl-CoA <=> Hexanoyl-CoA + Acetyl-CoA. Hexanoyl-CoA + Acetyl-CoA <=> CoA + 3-Oxooctanoyl-CoA (R04747, EC 2.3.1.16). Catalysed by acetyl-CoA acyltransferase: COUCH_01605, COUCH_09105.
- trans-Hex-2-enoyl-CoA <=> (S)-Hydroxyhexanoyl-CoA. (S)-Hydroxyhexanoyl-CoA <=> trans-Hex-2-enoyl-CoA + H2O (R04749, EC 4.2.1.17). Catalysed by enoyl-CoA hydratase: COUCH_07440.
- 3-Oxohexanoyl-CoA <=> Butanoyl-CoA + Acetyl-CoA. Acetyl-CoA + Butanoyl-CoA <=> CoA + 3-Oxohexanoyl-CoA (R01177, EC 2.3.1.16, 2.3.1.9). Catalysed by acetyl-CoA C-acetyltransferase: COUCH_07310, COUCH_34300; acetyl-CoA acyltransferase: COUCH_01605, COUCH_09105.
- Crotonoyl-CoA <=> (S)-3-Hydroxybutanoyl-CoA. (S)-3-Hydroxybutanoyl-CoA <=> Crotonoyl-CoA + H2O (R03026, EC 4.2.1.17). Catalysed by enoyl-CoA hydratase: COUCH_07440.

This pathway is Metabolic pathways - Couchioplanes caeruleus.
KEGG pathway ccaz01100
